Glycerophospholipid metabolism in Erysipelatoclostridium ramosum DSM 1402
Subsystem of EMBL GEMs Erysipelatoclostridium ramosum DSM 1402, a genome-scale metabolic model of Erysipelatoclostridium ramosum DSM 1402. It holds 46 reactions and 8 genes.
The model file names no subsystems; reactions are grouped by the subsystem or pathway that their identifiers have in BiGG, VMH, KEGG or MetaCyc, so a group may be only a fragment of its pathway.

1. 2-acyl-glycerophospho-ethanolamine acyltransferase (n-C14:1)
   2-Acyl-sn-glycero-3-phosphoethanolamine (n-C14:1) + ATP + Tetradecenoate (n-C14:1) → AMP + Phosphatidylethanolamine (ditetradec-7-enoyl, n-C14:1) + Diphosphate  (cytosol)

2. Lysophospholipase L2 (2-acylglycerophosphoethanolamine, n-C12:0)
   2-Acyl-sn-glycero-3-phosphoethanolamine (n-C12:0) + H2O → Dodecanoate (n-C12:0) + Sn-Glycero-3-phosphoethanolamine + H+  (cytosol)

3. Glycerophosphodiester phosphodiesterase (Glycerophosphoethanolamine), EC 3.1.4.46
   Sn-Glycero-3-phosphoethanolamine + H2O → Ethanolamine + Glycerol 3-phosphate + H+  (cytosol)
   Genes: I6I62_RS16055 [WP_003537014_1] or WP_003539428.1

4. Glycerol-3-phosphate acyltransferase (C12:0), EC 2.3.1.15
   Dodecanoyl-ACP (n-C12:0ACP) + Glycerol 3-phosphate → 1-dodecanoyl-sn-glycerol 3-phosphate + Acyl carrier protein  (cytosol)
   Genes: plsX [WP_003536769_1]

5. 1-tetradecanoyl-sn-glycerol 3-phosphate O-acyltransferase (n-C12:0), EC 2.3.1.51
   1-dodecanoyl-sn-glycerol 3-phosphate + Dodecanoyl-ACP (n-C12:0ACP) → Acyl carrier protein + 1,2-didodecanoyl-sn-glycerol 3-phosphate  (cytosol)
   Genes: WP_003537941.1

6. CDP-diacylglycerol synthetase (n-C12:0), EC 2.7.7.41
   CTP + H+ + 1,2-didodecanoyl-sn-glycerol 3-phosphate → CDP-1,2-didodecanoylglycerol + Diphosphate  (cytosol)
   Genes: WP_003538207.1

7. Phosphatidylserine syntase (n-C12:0), EC 2.7.8.8
   CDP-1,2-didodecanoylglycerol + L-Serine → CMP + H+ + Phosphatidylserine (didodecanoyl, n-C12:0)  (cytosol)

8. Phosphatidylserine decarboxylase (n-C12:0), EC 4.1.1.65
   H+ + Phosphatidylserine (didodecanoyl, n-C12:0) → CO2 + Phosphatidylethanolamine (didodecanoyl, n-C12:0)  (cytosol)
   Genes: I6I62_RS12150 [WP_003535047_1]

9. Glycerol-3-phosphate acyltransferase (C14:0), EC 2.3.1.15
   Glycerol 3-phosphate + Myristoyl-ACP (n-C14:0ACP) → 1-tetradecanoyl-sn-glycerol 3-phosphate + Acyl carrier protein  (cytosol)
   Genes: plsX [WP_003536769_1]

10. 1-tetradecanoyl-sn-glycerol 3-phosphate O-acyltransferase (n-C14:0), EC 2.3.1.51
   1-tetradecanoyl-sn-glycerol 3-phosphate + Myristoyl-ACP (n-C14:0ACP) → Acyl carrier protein + 1,2-ditetradecanoyl-sn-glycerol 3-phosphate  (cytosol)
   Genes: WP_003537941.1

11. CDP-diacylglycerol synthetase (n-C14:0), EC 2.7.7.41
   CTP + H+ + 1,2-ditetradecanoyl-sn-glycerol 3-phosphate → CDP-1,2-ditetradecanoylglycerol + Diphosphate  (cytosol)
   Genes: WP_003538207.1

12. Phosphatidylserine syntase (n-C14:0)
   CDP-1,2-ditetradecanoylglycerol + L-Serine → CMP + H+ + Phosphatidylserine (ditetradecanoyl, n-C14:0)  (cytosol)

13. Phosphatidylserine decarboxylase (n-C14:0)
   H+ + Phosphatidylserine (ditetradecanoyl, n-C14:0) → CO2 + Phosphatidylethanolamine (ditetradecanoyl, n-C14:0)  (cytosol)
   Genes: I6I62_RS12150 [WP_003535047_1]

14. Glycerol-3-phosphate acyltransferase (C16:0), EC 2.3.1.15
   Glycerol 3-phosphate + Palmitoyl-ACP (n-C16:0ACP) → 1-hexadecanoyl-sn-glycerol 3-phosphate + Acyl carrier protein  (cytosol)
   Genes: plsX [WP_003536769_1]

15. 1-hexadecanoyl-sn-glycerol 3-phosphate O-acyltransferase (n-C16:0), EC 2.3.1.51
   1-hexadecanoyl-sn-glycerol 3-phosphate + Palmitoyl-ACP (n-C16:0ACP) → Acyl carrier protein + 1,2-dihexadecanoyl-sn-glycerol 3-phosphate  (cytosol)
   Genes: WP_003537941.1

16. CDP-diacylglycerol synthetase (n-C16:0), EC 2.7.7.41
   CTP + H+ + 1,2-dihexadecanoyl-sn-glycerol 3-phosphate → CDP-1,2-dihexadecanoylglycerol + Diphosphate  (cytosol)
   Genes: WP_003538207.1

17. Phosphatidylserine syntase (n-C16:0), EC 2.7.8.8
   CDP-1,2-dihexadecanoylglycerol + L-Serine → CMP + H+ + Phosphatidylserine (dihexadecanoyl, n-C16:0)  (cytosol)

18. Phosphatidylserine decarboxylase (n-C16:0), EC 4.1.1.65
   H+ + Phosphatidylserine (dihexadecanoyl, n-C16:0) → CO2 + Phosphatidylethanolamine (dihexadecanoyl, n-C16:0)  (cytosol)
   Genes: I6I62_RS12150 [WP_003535047_1]

19. Glycerol-3-phosphate acyltransferase (C16:1), EC 2.3.1.15
   Glycerol 3-phosphate + Cis-hexadec-9-enoyl-[acyl-carrier protein] (n-C16:1) → 1-hexadec-9-enoyl-sn-glycerol 3-phosphate + Acyl carrier protein  (cytosol)
   Genes: plsX [WP_003536769_1]

20. 1-hexadec-7-enoyl-sn-glycerol 3-phosphate O-acyltransferase (n-C16:1), EC 2.3.1.51
   1-hexadec-9-enoyl-sn-glycerol 3-phosphate + Cis-hexadec-9-enoyl-[acyl-carrier protein] (n-C16:1) → Acyl carrier protein + 1,2-dihexadec-9-enoyl-sn-glycerol 3-phosphate  (cytosol)
   Genes: WP_003537941.1

21. CDP-diacylglycerol synthetase (n-C16:1), EC 2.7.7.41
   CTP + H+ + 1,2-dihexadec-9-enoyl-sn-glycerol 3-phosphate → CDP-1,2-dihexadec-9-enoylglycerol + Diphosphate  (cytosol)
   Genes: WP_003538207.1

22. Phosphatidylserine syntase (n-C16:1), EC 2.7.8.8
   CDP-1,2-dihexadec-9-enoylglycerol + L-Serine → CMP + H+ + Phosphatidylserine (dihexadec-9-enoyl, n-C16:1)  (cytosol)

23. Phosphatidylserine decarboxylase (n-C16:1), EC 4.1.1.65
   H+ + Phosphatidylserine (dihexadec-9-enoyl, n-C16:1) → CO2 + Phosphatidylethanolamine (dihexadec-9enoyl, n-C16:1)  (cytosol)
   Genes: I6I62_RS12150 [WP_003535047_1]

24. Glycerol-3-phosphate acyltransferase (C18:0), EC 2.3.1.15
   Glycerol 3-phosphate + Octadecanoyl-ACP (n-C18:0ACP) → 1-octadecanoyl-sn-glycerol 3-phosphate + Acyl carrier protein  (cytosol)
   Genes: plsX [WP_003536769_1]

25. 1-octadecanoyl-sn-glycerol 3-phosphate O-acyltransferase (n-C18:0), EC 2.3.1.51
   1-octadecanoyl-sn-glycerol 3-phosphate + Octadecanoyl-ACP (n-C18:0ACP) → Acyl carrier protein + 1,2-dioctadecanoyl-sn-glycerol 3-phosphate  (cytosol)
   Genes: WP_003537941.1

26. CDP-diacylglycerol synthetase (n-C18:0), EC 2.7.7.41
   CTP + H+ + 1,2-dioctadecanoyl-sn-glycerol 3-phosphate → CDP-1,2-dioctadecanoylglycerol + Diphosphate  (cytosol)
   Genes: WP_003538207.1

27. Phosphatidylserine syntase (n-C18:0), EC 2.7.8.8
   CDP-1,2-dioctadecanoylglycerol + L-Serine → CMP + H+ + Phosphatidylserine (dioctadecanoyl, n-C18:0)  (cytosol)

28. Phosphatidylserine decarboxylase (n-C18:0), EC 4.1.1.65
   H+ + Phosphatidylserine (dioctadecanoyl, n-C18:0) → CO2 + Phosphatidylethanolamine (dioctadecanoyl, n-C18:0)  (cytosol)
   Genes: I6I62_RS12150 [WP_003535047_1]

29. Glycerol-3-phosphate acyltransferase (C18:1), EC 2.3.1.15
   Glycerol 3-phosphate + Cis-octadec-11-enoyl-[acyl-carrier protein] (n-C18:1) → 1-octadec-11-enoyl-sn-glycerol 3-phosphate + Acyl carrier protein  (cytosol)
   Genes: plsX [WP_003536769_1]

30. 1-octadec-7-enoyl-sn-glycerol 3-phosphate O-acyltransferase (n-C18:1), EC 2.3.1.51
   1-octadec-11-enoyl-sn-glycerol 3-phosphate + Cis-octadec-11-enoyl-[acyl-carrier protein] (n-C18:1) → Acyl carrier protein + 1,2-dioctadec-11-enoyl-sn-glycerol 3-phosphate  (cytosol)
   Genes: WP_003537941.1

31. CDP-diacylglycerol synthetase (n-C18:1), EC 2.7.7.41
   CTP + H+ + 1,2-dioctadec-11-enoyl-sn-glycerol 3-phosphate → CDP-1,2-dioctadec-11-enoylglycerol + Diphosphate  (cytosol)
   Genes: WP_003538207.1

32. Phosphatidylserine syntase (n-C18:1), EC 2.7.8.8
   CDP-1,2-dioctadec-11-enoylglycerol + L-Serine → CMP + H+ + Phosphatidylserine (dioctadec-11-enoyl, n-C18:1)  (cytosol)

33. Phosphatidylserine decarboxylase (n-C18:1), EC 4.1.1.65
   H+ + Phosphatidylserine (dioctadec-11-enoyl, n-C18:1) → CO2 + Phosphatidylethanolamine (dioctadec-11-enoyl, n-C18:1)  (cytosol)
   Genes: I6I62_RS12150 [WP_003535047_1]

34. Glycerol-3-phosphate dehydrogenase (NAD), EC 1.1.1.94
   Glycerol 3-phosphate + NAD+ ⇌ Dihydroxyacetone phosphate + H+ + NADH  (cytosol)
   Genes: I6I62_RS08515 [WP_003534539_1] or WP_003536138.1

35. Lysophospholipase L2 (2-acylglycerophosphoethanolamine, n-C14:0)
   2-Acyl-sn-glycero-3-phosphoethanolamine (n-C14:0) + H2O → Sn-Glycero-3-phosphoethanolamine + H+ + Tetradecanoate (n-C14:0)  (cytosol)

36. Lysophospholipase L2 (2-acylglycerophosphoethanolamine, n-C16:0), EC 3.1.1.5
   2-Acyl-sn-glycero-3-phosphoethanolamine (n-C16:0) + H2O → Sn-Glycero-3-phosphoethanolamine + H+ + Hexadecanoate (n-C16:0)  (cytosol)

37. Lysophospholipase L2 (2-acylglycerophosphoethanolamine, n-C16:1)
   2-Acyl-sn-glycero-3-phosphoethanolamine (n-C16:1) + H2O → Sn-Glycero-3-phosphoethanolamine + H+ + Hexadecenoate (n-C16:1)  (cytosol)

38. Lysophospholipase L2 (2-acylglycerophosphoethanolamine, n-C18:0), EC 3.1.1.5
   2-Acyl-sn-glycero-3-phosphoethanolamine (n-C18:0) + H2O → Sn-Glycero-3-phosphoethanolamine + H+ + Octadecanoate (n-C18:0)  (cytosol)

39. Lysophospholipase L2 (2-acylglycerophosphoethanolamine, n-C18:1)
   2-Acyl-sn-glycero-3-phosphoethanolamine (n-C18:1) + H2O → Sn-Glycero-3-phosphoethanolamine + H+ + Octadecenoate (n-C18:1)  (cytosol)

40. Phospholipase A1 (phosphatidylethanolamine, n-C12:0) (periplasm)
   H2O + Phosphatidylethanolamine (didodecanoyl, n-C12:0) → 2-Acyl-sn-glycero-3-phosphoethanolamine (n-C12:0) + Dodecanoate (n-C12:0) + H+  (periplasm)

41. Phospholipase A1 (phosphatidylethanolamine, n-C14:0) (periplasm)
   H2O + Phosphatidylethanolamine (ditetradecanoyl, n-C14:0) → 2-Acyl-sn-glycero-3-phosphoethanolamine (n-C14:0) + H+ + Tetradecanoate (n-C14:0)  (periplasm)

42. Phospholipase A1 (phosphatidylethanolamine, n-C14:1) (periplasm)
   H2O + Phosphatidylethanolamine (ditetradec-7-enoyl, n-C14:1) → 2-Acyl-sn-glycero-3-phosphoethanolamine (n-C14:1) + H+ + Tetradecenoate (n-C14:1)  (periplasm)

43. Phospholipase A1 (phosphatidylethanolamine, n-C16:0) (periplasm), EC 3.1.1.32
   H2O + Phosphatidylethanolamine (dihexadecanoyl, n-C16:0) → 2-Acyl-sn-glycero-3-phosphoethanolamine (n-C16:0) + H+ + Hexadecanoate (n-C16:0)  (periplasm)

44. Phospholipase A1 (phosphatidylethanolamine, n-C16:1) (periplasm)
   H2O + Phosphatidylethanolamine (dihexadec-9enoyl, n-C16:1) → 2-Acyl-sn-glycero-3-phosphoethanolamine (n-C16:1) + H+ + Hexadecenoate (n-C16:1)  (periplasm)

45. Phospholipase A1 (phosphatidylethanolamine, n-C18:0) (periplasm), EC 3.1.1.32
   H2O + Phosphatidylethanolamine (dioctadecanoyl, n-C18:0) → 2-Acyl-sn-glycero-3-phosphoethanolamine (n-C18:0) + H+ + Octadecanoate (n-C18:0)  (periplasm)

46. Phospholipase A1 (phosphatidylethanolamine, n-C18:1) (periplasm)
   H2O + Phosphatidylethanolamine (dioctadec-11-enoyl, n-C18:1) → 2-Acyl-sn-glycero-3-phosphoethanolamine (n-C18:1) + H+ + Octadecenoate (n-C18:1)  (periplasm)